polyhydroxybutanoate biosynthesis in [Clostridium] innocuum
Subsystem of I46 (AGStecher/OMM12-Resource), a genome-scale metabolic model of [Clostridium] innocuum. It holds 11 reactions and 4 genes.

reaction | equation | compartment | EC | gene rule | PMID
Acetyl-CoA:acetyl-CoA C-acetyltransferase | 2 Acetyl-CoA ⇌ CoA + Acetoacetyl-CoA | cytosol | 2.3.1.16, 2.3.1.9 | QQR26025_1 or QQR26026_1 | -
(R)-3-Hydroxybutanoyl-CoA:NADP+ oxidoreductase | H+ + NADPH + Acetoacetyl-CoA → NADP + (R)-3-Hydroxybutanoyl-CoA | cytosol | 1.1.1.36 | QQR25554_1 | -
(S)-3-Hydroxybutanoyl-CoA:NADP+ oxidoreductase | 2 H+ + NADPH + Acetoacetyl-CoA → NADP + 3-Hydroxybutanoyl-CoA | cytosol | 1.1.1.157 | QQR25554_1 or QQR26030_1 | -
3_Hydroxybutyryl_CoA_reductase | NAD + M_3_Hydroxybutyryl_CoA ⇌ 2 H+ + NADH + Acetoacetyl-CoA | cytosol | 1.1.1.36 | QQR25554_1 | -
butanoyl-CoA:acetyl-CoA C-butanoyltransferase | Acetyl-CoA + Butyryl-CoA ⇌ CoA + 3-Oxohexanoyl-CoA | cytosol | 2.3.1.9, 2.3.1.16 | QQR26025_1 or QQR26026_1 | -
(3R)-3-Hydroxyacyl-CoA:NADP+ oxidoreductase | H+ + NADPH + 3-Oxohexanoyl-CoA ⇌ NADP + (R)-Hydroxyhexanoyl-CoA | cytosol | 1.1.1.36 | QQR25554_1 | -
(3R)-3-Hydroxyacyl-CoA:NADP+ oxidoreductase | NADP + (R)-3-Hydroxyacyl-CoA ⇌ H+ + NADPH + 3-Oxoacyl-CoA | cytosol | 1.1.1.36 | QQR25554_1 | -
(3R)-3-Hydroxyacyl-CoA:NADP+ oxidoreductase | H+ + NADPH + 3-Oxodecanoyl-CoA ⇌ NADP + (R)-Hydroxydecanoyl-CoA | cytosol | 1.1.1.36 | QQR25554_1 | -
(R)-Hydroxyacyl-CoA:NADP oxidoreductase | H+ + NADPH + 3-Oxododecanoyl-CoA ⇌ NADP + (R)-3-Hydroxydodecanoyl-CoA | cytosol | 1.1.1.36 | QQR25554_1 | -
(3R)-3-Hydroxyacyl-CoA:NADP+ oxidoreductase | H+ + NADPH + 3-Oxotetradecanoyl-CoA ⇌ NADP + (R)-3-hydroxytetradecanoyl-coa | cytosol | 1.1.1.36 | QQR25554_1 | -
(3R)-3-Hydroxyacyl-CoA:NADP+ oxidoreductase | H+ + NADPH + 3-Oxooctanoyl-CoA ⇌ NADP + (R)-Hydroxyoctanoyl-CoA | cytosol | 1.1.1.36 | QQR25554_1 | -

Genes: QQR26025_1, QQR26026_1, QQR25554_1, QQR26030_1